One subsystem of model_modified (SysBioChalmers/EnzymeConstrained_humanModels), a genome-scale metabolic model of Homo sapiens: 22 reactions and 10 genes.

- 3-oxo-10(R)-hydroxy-octadeca-(6E,8E,12Z)-trienoate + CoA → 8(R)-hydroxy-hexadeca-(4E,6E,10Z)-trienoate + acetyl-CoA in the mitochondria. HMR_1174 (EC 2.3.1.16, 1.1.1.211), encoded by HADHA or HADHB or ACAA2.
- 8(R)-hydroxy-hexadeca-(4E,6E,10Z)-trienoate + O2 → 8(R)-hydroxy-hexadeca-(2E,4E,6E,10Z)-tetraenoate + H2O2 in the mitochondria. HMR_1175 (EC 1.3.3.6), encoded by ACOX3 or ACOX1.
- 8(R)-hydroxy-hexadeca-(2E,4E,6E,10Z)-tetraenoate + H+ + NADPH → 8(R)-hydroxy-hexadeca-(2E,6E,10Z)-trienoate + NADP+ in the mitochondria. HMR_1176 (EC 1.3.1.34), encoded by DECR1 or DECR2.
- 8(R)-hydroxy-hexadeca-(2E,6E,10Z)-trienoate + H2O → 3(S),8(R)-dihydroxy-(6E,10Z)-hexadecadienoate in the mitochondria. HMR_1177 (EC 4.2.1.17), encoded by HADHA or ECHS1.
- 3(S),8(R)-dihydroxy-(6E,10Z)-hexadecadienoate + NAD+ → 3-oxo-8(R)-hydroxy-hexadeca-(6E,10Z)-dienoate + H+ + NADH in the mitochondria. HMR_1178 (EC 1.1.1.35, 1.1.1.211), encoded by HSD17B10 or HADHA or HADH.
- 3-oxo-8(R)-hydroxy-hexadeca-(6E,10Z)-dienoate + CoA → 6(R)-hydroxy-tetradeca-(4E,8Z)-dienoate + acetyl-CoA in the mitochondria. HMR_1179 (EC 2.3.1.16, 1.1.1.211), encoded by HADHA or HADHB or ACAA2.
- 6(R)-hydroxy-tetradeca-(4E,8Z)-dienoate + O2 → 6(R)-hydroxy-tetradeca-(2E,4E,8Z)-trienoate + H2O2 in the mitochondria. HMR_1180 (EC 1.3.3.6), encoded by ACOX3 or ACOX1.
- 6(R)-hydroxy-tetradeca-(2E,4E,8Z)-trienoate + H+ + NADPH ⇌ 6(R)-hydroxy-tetradeca-(2E,8Z)-dienoate + NADP+ in the mitochondria. HMR_1181 (EC 1.3.1.34), encoded by DECR1 or DECR2.
- 6(R)-hydroxy-tetradeca-(2E,8Z)-dienoate + H2O → 3(S),6(R)-dihydroxy-tetradec-(8Z)-enoate in the mitochondria. HMR_1182 (EC 4.2.1.17), encoded by HADHA or ECHS1.
- 3(S),6(R)-dihydroxy-tetradec-(8Z)-enoate + NAD+ → 3-oxo-6(R)-hydroxy-tetradec-8-cis-enoate + H+ + NADH in the mitochondria. HMR_1183 (EC 1.1.1.35, 1.1.1.211), encoded by HSD17B10 or HADHA or HADH.
- 3-oxo-6(R)-hydroxy-tetradec-8-cis-enoate + CoA → 4(R)-hydroxy-dodec-(6Z)-enoate + acetyl-CoA in the mitochondria. HMR_1184 (EC 2.3.1.16, 1.1.1.211), encoded by HADHA or HADHB or ACAA2.
- 3-oxo-8(S)-hydroxy-hexadeca-(6E,10Z)-dienoate + CoA ⇌ 6(S)-hydroxy-tetradeca-(4E,8Z)-dienoate + acetyl-CoA in the mitochondria. HMR_1221 (EC 2.3.1.16, 1.1.1.211), encoded by HADHA or HADHB or ACAA2.
- 6(S)-hydroxy-tetradeca-(4E,8Z)-dienoate + O2 → 6(S)-hydroxy-tetradeca-(2E,4E,8Z)-trienoate + H2O2 in the mitochondria. HMR_1223 (EC 1.3.3.6), encoded by ACOX3 or ACOX1.
- 6(S)-hydroxy-tetradeca-(2E,4E,8Z)-trienoate + H+ + NADPH ⇌ 6(S)-hydroxy-tetradeca-(2E,8Z)-dienoate + NADP+ in the mitochondria. HMR_1222 (EC 1.3.1.34), encoded by DECR1 or DECR2.
- 6(S)-hydroxy-tetradeca-(2E,8Z)-dienoate + H2O → 3(S),6(S)-dihydroxy-tetradec-(8Z)-enoate in the mitochondria. HMR_1224 (EC 4.2.1.17), encoded by HADHA or ECHS1.
- 3(S),6(S)-dihydroxy-tetradec-(8Z)-enoate + NAD+ → 3-oxo-6(S)-hydroxy-tetradec-(8Z)-enoate + H+ + NADH in the mitochondria. HMR_1225 (EC 1.1.1.35, 1.1.1.211), encoded by HSD17B10 or HADHA or HADH.
- 3-oxo-6(S)-hydroxy-tetradec-(8Z)-enoate + CoA → 4(S)-hydroxy-dodec-(6Z)-enoate + acetyl-CoA in the mitochondria. HMR_1226 (EC 2.3.1.16, 1.1.1.211), encoded by HADHA or HADHB or ACAA2.
- 3-oxo-10(S)-hydroxy-octadeca-(6E,8E,12Z)-trienoate + CoA → 8(S)-hydroxy-hexadeca-(4E,6E,10Z)-trienoate + acetyl-CoA in the mitochondria. HMR_1216 (EC 2.3.1.16, 1.1.1.211), encoded by HADHA or HADHB or ACAA2.
- 8(S)-hydroxy-hexadeca-(4E,6E,10Z)-trienoate + O2 → 8(S)-hydroxy-hexadeca-(2E,4E,6E,10Z)-tetraenoate + H2O2 in the mitochondria. HMR_1217 (EC 1.3.3.6), encoded by ACOX3 or ACOX1.
- 8(S)-hydroxy-hexadeca-(2E,4E,6E,10Z)-tetraenoate + H+ + NADPH → 8(S)-hydroxy-hexadeca-(2E,6E,10Z)-trienoate + NADP+ in the mitochondria. HMR_1218 (EC 1.3.1.34), encoded by DECR1 or DECR2.
- 3(S),8(S)-dihydroxy-(6E,10Z)-hexadecadienoate ⇌ 8(S)-hydroxy-hexadeca-(2E,6E,10Z)-trienoate + H2O in the mitochondria. HMR_1219 (EC 4.2.1.17), encoded by HADHA or ECHS1.
- 3(S),8(S)-dihydroxy-(6E,10Z)-hexadecadienoate + NAD+ ⇌ 3-oxo-8(S)-hydroxy-hexadeca-(6E,10Z)-dienoate + H+ + NADH in the mitochondria. HMR_1220 (EC 1.1.1.35, 1.1.1.211), encoded by HSD17B10 or HADHA or HADH.

Genes: HADHA, HADHB, ACAA2, ACOX3, ACOX1, DECR1, DECR2, ECHS1, HSD17B10, HADH

Subsystem: Beta oxidation of poly-unsaturated fatty acids (mitochondrial)